Phospholipase D6 (gene PLD6, UniProt Q8N2A8, HMDBP10645, locus 17p11.2); also called Choline phosphatase 6, PLD 6, Phosphatidylcholine-hydrolyzing phospholipase D6 (part 1 of 10)

Organism: Homo sapiens
Type: enzyme
EC: 3.1.4.-
Location: Membrane; Single-pass membrane protein (Potential)
General function: Involved in catalytic activity
Specific function: A phosphatidylcholine + H(2)O = choline + a phosphatidate

Associated metabolites:
Choline; PC(16:0/16:0); PC(18:1(9Z)/18:1(9Z)); PC(14:0/14:0); PC(14:0/14:1(9Z)); PC(14:0/15:0); PC(14:0/16:0); PC(14:0/16:1(9Z)); PC(14:0/18:0); PC(14:0/18:1(11Z)); PC(14:0/18:1(9Z)); PC(14:0/18:2(9Z,12Z)); PC(14:0/18:3(6Z,9Z,12Z)); PC(14:0/18:3(9Z,12Z,15Z)); PC(14:0/18:4(6Z,9Z,12Z,15Z)); PC(14:0/20:0); PC(14:0/20:1(11Z)); PC(14:0/20:2(11Z,14Z)); PC(14:0/20:3(5Z,8Z,11Z)); PC(14:0/20:3(8Z,11Z,14Z)); PC(14:0/20:4(5Z,8Z,11Z,14Z)); PC(14:0/20:4(8Z,11Z,14Z,17Z)); PC(14:0/20:5(5Z,8Z,11Z,14Z,17Z)); PC(14:0/22:0); PC(14:0/22:1(13Z)); PC(14:0/22:2(13Z,16Z)); PC(14:0/22:4(7Z,10Z,13Z,16Z)); PC(14:0/22:5(4Z,7Z,10Z,13Z,16Z)); PC(14:0/22:5(7Z,10Z,13Z,16Z,19Z)); PC(14:0/22:6(4Z,7Z,10Z,13Z,16Z,19Z)); PC(14:0/24:0); PC(14:0/24:1(15Z)); PC(14:0/P-16:0); PC(14:0/P-18:0); PC(14:0/P-18:1(11Z)); PC(14:0/P-18:1(9Z)); PC(14:1(9Z)/14:0); PC(14:1(9Z)/14:1(9Z)); PC(14:1(9Z)/15:0); PC(14:1(9Z)/16:0); PC(14:1(9Z)/16:1(9Z)); PC(14:1(9Z)/18:0); PC(14:1(9Z)/18:1(11Z)); PC(14:1(9Z)/18:1(9Z)); PC(14:1(9Z)/18:2(9Z,12Z)); PC(14:1(9Z)/18:3(6Z,9Z,12Z)); PC(14:1(9Z)/18:3(9Z,12Z,15Z)); PC(14:1(9Z)/18:4(6Z,9Z,12Z,15Z)); PC(14:1(9Z)/20:0); PC(14:1(9Z)/20:1(11Z)); PC(14:1(9Z)/20:2(11Z,14Z)); PC(14:1(9Z)/20:3(5Z,8Z,11Z)); PC(14:1(9Z)/20:3(8Z,11Z,14Z)); PC(14:1(9Z)/20:4(5Z,8Z,11Z,14Z)); PC(14:1(9Z)/20:4(8Z,11Z,14Z,17Z)); PC(14:1(9Z)/20:5(5Z,8Z,11Z,14Z,17Z)); PC(14:1(9Z)/22:0); PC(14:1(9Z)/22:1(13Z)); PC(14:1(9Z)/22:2(13Z,16Z)); PC(14:1(9Z)/22:4(7Z,10Z,13Z,16Z)); PC(14:1(9Z)/22:5(4Z,7Z,10Z,13Z,16Z)); PC(14:1(9Z)/22:5(7Z,10Z,13Z,16Z,19Z)); PC(14:1(9Z)/22:6(4Z,7Z,10Z,13Z,16Z,19Z)); PC(14:1(9Z)/24:0); PC(14:1(9Z)/24:1(15Z)); PC(14:1(9Z)/P-16:0); PC(14:1(9Z)/P-18:0); PC(14:1(9Z)/P-18:1(11Z)); PC(14:1(9Z)/P-18:1(9Z)); PC(15:0/14:0); PC(15:0/14:1(9Z)); PC(15:0/15:0); PC(15:0/16:0); PC(15:0/16:1(9Z)); PC(15:0/18:0); PC(15:0/18:1(11Z)); PC(15:0/18:1(9Z)); PC(15:0/18:2(9Z,12Z)); PC(15:0/18:3(6Z,9Z,12Z)); PC(15:0/18:3(9Z,12Z,15Z)); PC(15:0/18:4(6Z,9Z,12Z,15Z)); PC(15:0/20:0); PC(15:0/20:1(11Z)); PC(15:0/20:2(11Z,14Z)); PC(15:0/20:3(5Z,8Z,11Z)); PC(15:0/20:3(8Z,11Z,14Z)); PC(15:0/20:4(5Z,8Z,11Z,14Z)); PC(15:0/20:4(8Z,11Z,14Z,17Z)); PC(15:0/20:5(5Z,8Z,11Z,14Z,17Z)); PC(15:0/22:1(13Z)); PC(15:0/22:0); PC(15:0/22:2(13Z,16Z)); PC(15:0/22:4(7Z,10Z,13Z,16Z)); PC(15:0/22:5(4Z,7Z,10Z,13Z,16Z)); PC(15:0/22:5(7Z,10Z,13Z,16Z,19Z)); PC(15:0/22:6(4Z,7Z,10Z,13Z,16Z,19Z)); PC(15:0/24:0); PC(15:0/24:1(15Z)); PC(15:0/P-16:0); PC(15:0/P-18:0); PC(15:0/P-18:1(11Z)); PC(15:0/P-18:1(9Z)); PC(16:0/14:0); PC(16:0/14:1(9Z)); PC(16:0/15:0); PC(16:0/16:1(9Z)); PC(16:0/18:0); PC(16:0/18:1(11Z)); PC(16:0/18:1(9Z)); PC(16:0/18:2(9Z,12Z)); PC(16:0/18:3(6Z,9Z,12Z)); PC(16:0/18:3(9Z,12Z,15Z)); PC(16:0/18:4(6Z,9Z,12Z,15Z)); PC(16:0/20:0); PC(16:0/20:1(11Z)); PC(16:0/20:2(11Z,14Z)); PC(16:0/20:3(5Z,8Z,11Z)); PC(16:0/20:3(8Z,11Z,14Z)); PC(16:0/20:4(5Z,8Z,11Z,14Z)); PC(16:0/20:4(8Z,11Z,14Z,17Z)); PC(16:0/20:5(5Z,8Z,11Z,14Z,17Z)); PC(16:0/22:0); PC(16:0/22:1(13Z)); PC(16:0/22:2(13Z,16Z)); PC(16:0/22:4(7Z,10Z,13Z,16Z)); PC(16:0/22:5(4Z,7Z,10Z,13Z,16Z)); PC(16:0/22:5(7Z,10Z,13Z,16Z,19Z)); PC(16:0/22:6(4Z,7Z,10Z,13Z,16Z,19Z)); PC(16:0/24:0); PC(16:0/24:1(15Z)); PC(16:0/P-16:0); PC(16:0/P-18:0); PC(16:0/P-18:1(11Z)); PC(16:0/P-18:1(9Z)); PC(16:1(9Z)/14:0); PC(16:1(9Z)/14:1(9Z)); PC(16:1(9Z)/15:0); PC(16:1(9Z)/16:0); PC(16:1(9Z)/16:1(9Z)); PC(16:1(9Z)/18:0); PC(16:1(9Z)/18:1(11Z)); PC(16:1(9Z)/18:1(9Z)); PC(16:1(9Z)/18:2(9Z,12Z)); PC(16:1(9Z)/18:3(6Z,9Z,12Z)); PC(16:1(9Z)/18:3(9Z,12Z,15Z)); PC(16:1(9Z)/18:4(6Z,9Z,12Z,15Z)); PC(16:1(9Z)/20:0); PC(16:1(9Z)/20:1(11Z)); PC(16:1(9Z)/20:2(11Z,14Z)); PC(16:1(9Z)/20:3(5Z,8Z,11Z)); PC(16:1(9Z)/20:3(8Z,11Z,14Z)); PC(16:1(9Z)/20:4(5Z,8Z,11Z,14Z)); PC(16:1(9Z)/20:4(8Z,11Z,14Z,17Z)); PC(16:1(9Z)/20:5(5Z,8Z,11Z,14Z,17Z)); PC(16:1(9Z)/22:0); PC(16:1(9Z)/22:1(13Z)); PC(16:1(9Z)/22:2(13Z,16Z)); PC(16:1(9Z)/22:4(7Z,10Z,13Z,16Z)); PC(16:1(9Z)/22:5(4Z,7Z,10Z,13Z,16Z)); PC(16:1(9Z)/22:6(4Z,7Z,10Z,13Z,16Z,19Z)); PC(16:1(9Z)/22:5(7Z,10Z,13Z,16Z,19Z)); PC(16:1(9Z)/24:0); PC(16:1(9Z)/24:1(15Z)); PC(16:1(9Z)/P-16:0); PC(16:1(9Z)/P-18:0); PC(16:1(9Z)/P-18:1(11Z)); PC(16:1(9Z)/P-18:1(9Z)); PC(18:0/14:0); PC(18:0/14:1(9Z)); PC(18:0/15:0); PC(18:0/16:0); PC(18:0/16:1(9Z)); PC(18:0/18:0); PC(18:0/18:1(11Z)); PC(18:0/18:1(9Z)); PC(18:0/18:2(9Z,12Z)); PC(18:0/18:3(6Z,9Z,12Z)); PC(18:0/18:3(9Z,12Z,15Z)); PC(18:0/18:4(6Z,9Z,12Z,15Z)); PC(18:0/20:0); PC(18:0/20:1(11Z)); PC(18:0/20:2(11Z,14Z)); PC(18:0/20:3(5Z,8Z,11Z)); PC(18:0/20:3(8Z,11Z,14Z)); PC(18:0/20:4(5Z,8Z,11Z,14Z)); PC(18:0/20:4(8Z,11Z,14Z,17Z)); PC(18:0/20:5(5Z,8Z,11Z,14Z,17Z)); PC(18:0/22:0); PC(18:0/22:1(13Z)); PC(18:0/22:2(13Z,16Z)); PC(18:0/22:4(7Z,10Z,13Z,16Z)); PC(18:0/22:5(4Z,7Z,10Z,13Z,16Z)); PC(18:0/22:5(7Z,10Z,13Z,16Z,19Z)); PC(18:0/22:6(4Z,7Z,10Z,13Z,16Z,19Z)); PC(18:0/24:0); PC(18:0/24:1(15Z)); PC(18:0/P-16:0); PC(18:0/P-18:0); PC(18:0/P-18:1(11Z)); PC(18:0/P-18:1(9Z)); PC(18:1(11Z)/14:0); PC(18:1(11Z)/14:1(9Z)); PC(18:1(11Z)/15:0); PC(18:1(11Z)/16:0); PC(18:1(11Z)/16:1(9Z)); PC(18:1(11Z)/18:0); PC(18:1(11Z)/18:1(11Z)); PC(18:1(11Z)/18:1(9Z)); PC(18:1(11Z)/18:2(9Z,12Z)); PC(18:1(11Z)/18:3(6Z,9Z,12Z)); PC(18:1(11Z)/18:3(9Z,12Z,15Z)); PC(18:1(11Z)/18:4(6Z,9Z,12Z,15Z)); PC(18:1(11Z)/20:0); PC(18:1(11Z)/20:1(11Z)); PC(18:1(11Z)/20:2(11Z,14Z)); PC(18:1(11Z)/20:3(5Z,8Z,11Z)); PC(18:1(11Z)/20:3(8Z,11Z,14Z)); PC(18:1(11Z)/20:4(5Z,8Z,11Z,14Z)); PC(18:1(11Z)/20:4(8Z,11Z,14Z,17Z)); PC(18:1(11Z)/20:5(5Z,8Z,11Z,14Z,17Z)); PC(18:1(11Z)/22:0); PC(18:1(11Z)/22:1(13Z)); PC(18:1(11Z)/22:2(13Z,16Z)); PC(18:1(11Z)/22:4(7Z,10Z,13Z,16Z)); PC(18:1(11Z)/22:5(4Z,7Z,10Z,13Z,16Z)); PC(18:1(11Z)/22:5(7Z,10Z,13Z,16Z,19Z)); PC(18:1(11Z)/22:6(4Z,7Z,10Z,13Z,16Z,19Z)); PC(18:1(11Z)/24:0); PC(18:1(11Z)/24:1(15Z)); PC(18:1(11Z)/P-16:0); PC(18:1(11Z)/P-18:0); PC(18:1(11Z)/P-18:1(11Z)); PC(18:1(11Z)/P-18:1(9Z)); PC(18:1(9Z)/14:0); PC(18:1(9Z)/14:1(9Z)); PC(18:1(9Z)/15:0); PC(18:1(9Z)/16:0); PC(18:1(9Z)/16:1(9Z)); PC(18:1(9Z)/18:0); PC(18:1(9Z)/18:1(11Z)); PC(18:1(9Z)/18:2(9Z,12Z)); PC(18:1(9Z)/18:3(6Z,9Z,12Z)); PC(18:1(9Z)/18:3(9Z,12Z,15Z)); PC(18:1(9Z)/18:4(6Z,9Z,12Z,15Z)); PC(18:1(9Z)/20:0); PC(18:1(9Z)/20:1(11Z)); PC(18:1(9Z)/20:2(11Z,14Z)); PC(18:1(9Z)/20:3(5Z,8Z,11Z)); PC(18:1(9Z)/20:3(8Z,11Z,14Z)); PC(18:1(9Z)/20:4(5Z,8Z,11Z,14Z)); PC(18:1(9Z)/20:4(8Z,11Z,14Z,17Z)); PC(18:1(9Z)/20:5(5Z,8Z,11Z,14Z,17Z)); PC(18:1(9Z)/22:0); PC(18:1(9Z)/22:1(13Z)); PC(18:1(9Z)/22:2(13Z,16Z)); PC(18:1(9Z)/22:4(7Z,10Z,13Z,16Z)); PC(18:1(9Z)/22:5(4Z,7Z,10Z,13Z,16Z)); PC(18:1(9Z)/22:5(7Z,10Z,13Z,16Z,19Z)); PC(18:1(9Z)/22:6(4Z,7Z,10Z,13Z,16Z,19Z)); PC(18:1(9Z)/24:0); PC(18:1(9Z)/24:1(15Z)); PC(18:1(9Z)/P-16:0); PC(18:1(9Z)/P-18:0); PC(18:1(9Z)/P-18:1(11Z)); PC(18:1(9Z)/P-18:1(9Z)); PC(18:2(9Z,12Z)/14:0); PC(18:2(9Z,12Z)/14:1(9Z)); PC(18:2(9Z,12Z)/15:0); PC(18:2(9Z,12Z)/16:0); PC(18:2(9Z,12Z)/16:1(9Z)); PC(18:2(9Z,12Z)/18:0); PC(18:2(9Z,12Z)/18:1(11Z)); PC(18:2(9Z,12Z)/18:1(9Z)); PC(18:2(9Z,12Z)/18:2(9Z,12Z)); PC(18:2(9Z,12Z)/20:3(5Z,8Z,11Z)); PC(18:2(9Z,12Z)/18:3(6Z,9Z,12Z)); PC(18:2(9Z,12Z)/18:3(9Z,12Z,15Z)); PC(18:2(9Z,12Z)/18:4(6Z,9Z,12Z,15Z)); PC(18:2(9Z,12Z)/20:0); PC(18:2(9Z,12Z)/20:1(11Z)); PC(18:2(9Z,12Z)/20:2(11Z,14Z)); PC(18:2(9Z,12Z)/20:3(8Z,11Z,14Z)); PC(18:2(9Z,12Z)/20:4(5Z,8Z,11Z,14Z)); PC(18:2(9Z,12Z)/20:4(8Z,11Z,14Z,17Z)); PC(18:2(9Z,12Z)/20:5(5Z,8Z,11Z,14Z,17Z)); PC(18:2(9Z,12Z)/22:0); PC(18:2(9Z,12Z)/22:1(13Z)); PC(18:2(9Z,12Z)/22:2(13Z,16Z)); PC(18:2(9Z,12Z)/22:4(7Z,10Z,13Z,16Z)); PC(18:2(9Z,12Z)/22:5(4Z,7Z,10Z,13Z,16Z)); PC(18:2(9Z,12Z)/22:5(7Z,10Z,13Z,16Z,19Z)); PC(18:2(9Z,12Z)/22:6(4Z,7Z,10Z,13Z,16Z,19Z)); PC(18:2(9Z,12Z)/24:0); PC(18:2(9Z,12Z)/24:1(15Z)); PC(18:2(9Z,12Z)/P-16:0); PC(18:2(9Z,12Z)/P-18:0); PC(18:2(9Z,12Z)/P-18:1(11Z)); PC(18:2(9Z,12Z)/P-18:1(9Z)); PC(18:3(6Z,9Z,12Z)/14:0); PC(18:3(6Z,9Z,12Z)/14:1(9Z)); PC(18:3(6Z,9Z,12Z)/15:0); PC(18:3(6Z,9Z,12Z)/16:0); PC(18:3(6Z,9Z,12Z)/16:1(9Z)); PC(18:3(6Z,9Z,12Z)/18:0); PC(18:3(6Z,9Z,12Z)/18:1(11Z)); PC(18:3(6Z,9Z,12Z)/18:1(9Z)); PC(18:3(6Z,9Z,12Z)/18:2(9Z,12Z)); PC(18:3(6Z,9Z,12Z)/18:3(6Z,9Z,12Z)); PC(18:3(6Z,9Z,12Z)/18:3(9Z,12Z,15Z)); PC(18:3(6Z,9Z,12Z)/18:4(6Z,9Z,12Z,15Z)); PC(18:3(6Z,9Z,12Z)/20:0); PC(18:3(6Z,9Z,12Z)/20:1(11Z)); PC(18:3(6Z,9Z,12Z)/20:2(11Z,14Z)); PC(18:3(6Z,9Z,12Z)/20:3(5Z,8Z,11Z)); PC(18:3(6Z,9Z,12Z)/20:3(8Z,11Z,14Z)); PC(18:3(6Z,9Z,12Z)/20:4(5Z,8Z,11Z,14Z)); PC(18:3(6Z,9Z,12Z)/20:4(8Z,11Z,14Z,17Z)); PC(18:3(6Z,9Z,12Z)/20:5(5Z,8Z,11Z,14Z,17Z)); PC(18:3(6Z,9Z,12Z)/22:0); PC(18:3(6Z,9Z,12Z)/22:1(13Z)); PC(18:3(6Z,9Z,12Z)/22:2(13Z,16Z)); PC(18:3(6Z,9Z,12Z)/22:4(7Z,10Z,13Z,16Z)); PC(18:3(6Z,9Z,12Z)/22:5(4Z,7Z,10Z,13Z,16Z)); PC(18:3(6Z,9Z,12Z)/22:5(7Z,10Z,13Z,16Z,19Z)); PC(18:3(6Z,9Z,12Z)/22:6(4Z,7Z,10Z,13Z,16Z,19Z)); PC(18:3(6Z,9Z,12Z)/24:0); PC(18:3(6Z,9Z,12Z)/24:1(15Z)); PC(18:3(6Z,9Z,12Z)/P-16:0); PC(18:3(6Z,9Z,12Z)/P-18:0); PC(18:3(6Z,9Z,12Z)/P-18:1(11Z)); PC(18:3(6Z,9Z,12Z)/P-18:1(9Z)); PC(18:3(9Z,12Z,15Z)/14:0); PC(18:3(9Z,12Z,15Z)/14:1(9Z)); PC(18:3(9Z,12Z,15Z)/15:0); PC(18:3(9Z,12Z,15Z)/16:0); PC(18:3(9Z,12Z,15Z)/16:1(9Z)); PC(18:3(9Z,12Z,15Z)/18:0); PC(18:3(9Z,12Z,15Z)/18:1(11Z)); PC(18:3(9Z,12Z,15Z)/18:1(9Z)); PC(18:3(9Z,12Z,15Z)/18:2(9Z,12Z)); PC(18:3(9Z,12Z,15Z)/18:3(6Z,9Z,12Z)); PC(18:3(9Z,12Z,15Z)/18:3(9Z,12Z,15Z)); PC(18:3(9Z,12Z,15Z)/18:4(6Z,9Z,12Z,15Z)); PC(18:3(9Z,12Z,15Z)/20:0); PC(18:3(9Z,12Z,15Z)/20:1(11Z)); PC(18:3(9Z,12Z,15Z)/20:2(11Z,14Z)); PC(18:3(9Z,12Z,15Z)/20:3(5Z,8Z,11Z)); PC(18:3(9Z,12Z,15Z)/20:3(8Z,11Z,14Z)); PC(18:3(9Z,12Z,15Z)/20:4(5Z,8Z,11Z,14Z)); PC(18:3(9Z,12Z,15Z)/20:4(8Z,11Z,14Z,17Z)); PC(18:3(9Z,12Z,15Z)/20:5(5Z,8Z,11Z,14Z,17Z)); PC(18:3(9Z,12Z,15Z)/22:0); PC(18:3(9Z,12Z,15Z)/22:1(13Z)); PC(18:3(9Z,12Z,15Z)/22:2(13Z,16Z)); PC(18:3(9Z,12Z,15Z)/22:4(7Z,10Z,13Z,16Z)); PC(18:3(9Z,12Z,15Z)/22:5(4Z,7Z,10Z,13Z,16Z)); PC(18:3(9Z,12Z,15Z)/22:5(7Z,10Z,13Z,16Z,19Z)); PC(18:3(9Z,12Z,15Z)/22:6(4Z,7Z,10Z,13Z,16Z,19Z)); PC(18:3(9Z,12Z,15Z)/24:0); PC(18:3(9Z,12Z,15Z)/24:1(15Z)); PC(18:3(9Z,12Z,15Z)/P-16:0); PC(18:3(9Z,12Z,15Z)/P-18:0); PC(18:3(9Z,12Z,15Z)/P-18:1(11Z)); PC(18:3(9Z,12Z,15Z)/P-18:1(9Z)); PC(18:4(6Z,9Z,12Z,15Z)/14:0); PC(18:4(6Z,9Z,12Z,15Z)/14:1(9Z)); PC(18:4(6Z,9Z,12Z,15Z)/15:0); PC(18:4(6Z,9Z,12Z,15Z)/16:0); PC(18:4(6Z,9Z,12Z,15Z)/16:1(9Z)); PC(18:4(6Z,9Z,12Z,15Z)/18:0); PC(18:4(6Z,9Z,12Z,15Z)/18:1(11Z)); PC(18:4(6Z,9Z,12Z,15Z)/18:1(9Z)); PC(18:4(6Z,9Z,12Z,15Z)/18:2(9Z,12Z)); PC(18:4(6Z,9Z,12Z,15Z)/18:3(6Z,9Z,12Z)); PC(18:4(6Z,9Z,12Z,15Z)/18:3(9Z,12Z,15Z)); PC(18:4(6Z,9Z,12Z,15Z)/18:4(6Z,9Z,12Z,15Z)); PC(18:4(6Z,9Z,12Z,15Z)/20:0); PC(18:4(6Z,9Z,12Z,15Z)/20:1(11Z)); PC(18:4(6Z,9Z,12Z,15Z)/20:2(11Z,14Z)); PC(18:4(6Z,9Z,12Z,15Z)/20:3(5Z,8Z,11Z)); PC(18:4(6Z,9Z,12Z,15Z)/20:3(8Z,11Z,14Z)); PC(18:4(6Z,9Z,12Z,15Z)/20:4(5Z,8Z,11Z,14Z)); PC(18:4(6Z,9Z,12Z,15Z)/20:4(8Z,11Z,14Z,17Z)); PC(18:4(6Z,9Z,12Z,15Z)/20:5(5Z,8Z,11Z,14Z,17Z)); PC(18:4(6Z,9Z,12Z,15Z)/22:0); PC(18:4(6Z,9Z,12Z,15Z)/22:1(13Z)); PC(18:4(6Z,9Z,12Z,15Z)/22:2(13Z,16Z)); PC(18:4(6Z,9Z,12Z,15Z)/22:4(7Z,10Z,13Z,16Z)); PC(18:4(6Z,9Z,12Z,15Z)/22:5(4Z,7Z,10Z,13Z,16Z)); PC(18:4(6Z,9Z,12Z,15Z)/22:5(7Z,10Z,13Z,16Z,19Z)); PC(18:4(6Z,9Z,12Z,15Z)/22:6(4Z,7Z,10Z,13Z,16Z,19Z)); PC(18:4(6Z,9Z,12Z,15Z)/24:0); PC(18:4(6Z,9Z,12Z,15Z)/24:1(15Z)); PC(18:4(6Z,9Z,12Z,15Z)/P-16:0); PC(18:4(6Z,9Z,12Z,15Z)/P-18:0); PC(18:4(6Z,9Z,12Z,15Z)/P-18:1(11Z)); PC(18:4(6Z,9Z,12Z,15Z)/P-18:1(9Z)); PC(20:0/14:0); PC(20:0/14:1(9Z)); PC(20:0/15:0); PC(20:0/16:0); PC(20:0/16:1(9Z)); PC(20:0/18:0); PC(20:0/18:1(11Z)); PC(20:0/18:1(9Z)); PC(20:0/18:2(9Z,12Z)); PC(20:0/18:3(6Z,9Z,12Z)); PC(20:0/18:3(9Z,12Z,15Z)); PC(20:0/18:4(6Z,9Z,12Z,15Z)); PC(20:0/20:0); PC(20:0/20:1(11Z)); PC(20:0/20:2(11Z,14Z)); PC(20:0/20:3(5Z,8Z,11Z)); PC(20:0/20:3(8Z,11Z,14Z)); PC(20:0/20:4(5Z,8Z,11Z,14Z)); PC(20:0/20:4(8Z,11Z,14Z,17Z)); PC(20:0/20:5(5Z,8Z,11Z,14Z,17Z)); PC(20:0/22:0); PC(20:0/22:1(13Z)); PC(20:0/22:2(13Z,16Z)); PC(20:0/22:4(7Z,10Z,13Z,16Z)); PC(20:0/22:5(4Z,7Z,10Z,13Z,16Z)); PC(20:0/22:5(7Z,10Z,13Z,16Z,19Z)); PC(20:0/22:6(4Z,7Z,10Z,13Z,16Z,19Z)); PC(20:0/24:0); PC(20:0/24:1(15Z)); PC(20:0/P-16:0); PC(20:0/P-18:0); PC(20:0/P-18:1(11Z)); PC(20:0/P-18:1(9Z)); PC(20:1(11Z)/14:0); PC(20:1(11Z)/14:1(9Z)); PC(20:1(11Z)/15:0); PC(20:1(11Z)/16:0); PC(20:1(11Z)/16:1(9Z)); PC(20:1(11Z)/18:0); PC(20:1(11Z)/18:1(11Z)); PC(20:1(11Z)/18:1(9Z)); PC(20:1(11Z)/18:2(9Z,12Z)); PC(20:1(11Z)/18:3(6Z,9Z,12Z)); PC(20:1(11Z)/18:3(9Z,12Z,15Z)); PC(20:1(11Z)/18:4(6Z,9Z,12Z,15Z)); PC(20:1(11Z)/20:0); PC(20:1(11Z)/20:1(11Z)); PC(20:1(11Z)/20:2(11Z,14Z)); PC(20:1(11Z)/20:3(5Z,8Z,11Z)); PC(20:1(11Z)/20:3(8Z,11Z,14Z)); PC(20:1(11Z)/20:4(5Z,8Z,11Z,14Z)); PC(20:1(11Z)/20:4(8Z,11Z,14Z,17Z)); PC(20:1(11Z)/20:5(5Z,8Z,11Z,14Z,17Z)); PC(20:1(11Z)/22:0); PC(20:1(11Z)/22:1(13Z)); PC(20:1(11Z)/22:2(13Z,16Z)); PC(20:1(11Z)/22:4(7Z,10Z,13Z,16Z)); PC(20:1(11Z)/22:5(4Z,7Z,10Z,13Z,16Z)); PC(20:1(11Z)/22:5(7Z,10Z,13Z,16Z,19Z)); PC(20:1(11Z)/22:6(4Z,7Z,10Z,13Z,16Z,19Z)); PC(20:1(11Z)/24:0); PC(20:1(11Z)/24:1(15Z)); PC(20:1(11Z)/P-16:0); PC(20:1(11Z)/P-18:0); PC(20:1(11Z)/P-18:1(11Z)); PC(20:1(11Z)/P-18:1(9Z)); PC(20:2(11Z,14Z)/14:0); PC(20:2(11Z,14Z)/14:1(9Z)); PC(20:2(11Z,14Z)/15:0); PC(20:2(11Z,14Z)/16:0); PC(20:2(11Z,14Z)/16:1(9Z)); PC(20:2(11Z,14Z)/18:0); PC(20:2(11Z,14Z)/18:1(11Z)); PC(20:2(11Z,14Z)/18:1(9Z)); PC(20:2(11Z,14Z)/18:2(9Z,12Z)); PC(20:2(11Z,14Z)/18:3(6Z,9Z,12Z)); PC(20:2(11Z,14Z)/18:3(9Z,12Z,15Z)); PC(20:2(11Z,14Z)/18:4(6Z,9Z,12Z,15Z)); PC(20:2(11Z,14Z)/20:0); PC(20:2(11Z,14Z)/20:1(11Z)); PC(20:2(11Z,14Z)/20:2(11Z,14Z)); PC(20:2(11Z,14Z)/20:3(5Z,8Z,11Z)); PC(20:2(11Z,14Z)/20:3(8Z,11Z,14Z)); PC(20:2(11Z,14Z)/20:4(5Z,8Z,11Z,14Z)); PC(20:2(11Z,14Z)/20:4(8Z,11Z,14Z,17Z)); PC(20:2(11Z,14Z)/20:5(5Z,8Z,11Z,14Z,17Z)); PC(20:2(11Z,14Z)/22:0); PC(20:2(11Z,14Z)/22:1(13Z)); PC(20:2(11Z,14Z)/22:2(13Z,16Z)); PC(20:2(11Z,14Z)/22:4(7Z,10Z,13Z,16Z)); PC(20:2(11Z,14Z)/22:5(4Z,7Z,10Z,13Z,16Z)); PC(20:2(11Z,14Z)/22:5(7Z,10Z,13Z,16Z,19Z)); PC(20:2(11Z,14Z)/22:6(4Z,7Z,10Z,13Z,16Z,19Z)); PC(20:2(11Z,14Z)/24:0); PC(20:2(11Z,14Z)/24:1(15Z)); PC(20:2(11Z,14Z)/P-16:0); PC(20:2(11Z,14Z)/P-18:0); PC(20:2(11Z,14Z)/P-18:1(11Z)); PC(20:2(11Z,14Z)/P-18:1(9Z)); PC(20:3(5Z,8Z,11Z)/14:0); PC(20:3(5Z,8Z,11Z)/14:1(9Z)); PC(20:3(5Z,8Z,11Z)/15:0); PC(20:3(5Z,8Z,11Z)/16:0); PC(20:3(5Z,8Z,11Z)/16:1(9Z)); PC(20:3(5Z,8Z,11Z)/18:0); PC(20:3(5Z,8Z,11Z)/18:1(11Z)); PC(20:3(5Z,8Z,11Z)/18:1(9Z)); PC(20:3(5Z,8Z,11Z)/18:2(9Z,12Z)); PC(20:3(5Z,8Z,11Z)/18:3(6Z,9Z,12Z)); PC(20:3(5Z,8Z,11Z)/18:3(9Z,12Z,15Z)); PC(20:3(5Z,8Z,11Z)/18:4(6Z,9Z,12Z,15Z)); PC(20:3(5Z,8Z,11Z)/20:0); PC(20:3(5Z,8Z,11Z)/20:1(11Z)); PC(20:3(5Z,8Z,11Z)/20:2(11Z,14Z)); PC(20:3(5Z,8Z,11Z)/20:3(5Z,8Z,11Z)); PC(20:3(5Z,8Z,11Z)/20:3(8Z,11Z,14Z)); PC(20:3(5Z,8Z,11Z)/20:4(5Z,8Z,11Z,14Z)); PC(20:3(5Z,8Z,11Z)/20:4(8Z,11Z,14Z,17Z)); PC(20:3(5Z,8Z,11Z)/20:5(5Z,8Z,11Z,14Z,17Z)); PC(20:3(5Z,8Z,11Z)/22:0); PC(20:3(5Z,8Z,11Z)/22:1(13Z)); PC(20:3(5Z,8Z,11Z)/22:2(13Z,16Z)); PC(20:3(5Z,8Z,11Z)/22:4(7Z,10Z,13Z,16Z)); PC(20:3(5Z,8Z,11Z)/22:5(4Z,7Z,10Z,13Z,16Z)); PC(20:3(5Z,8Z,11Z)/22:5(7Z,10Z,13Z,16Z,19Z)); PC(20:3(5Z,8Z,11Z)/22:6(4Z,7Z,10Z,13Z,16Z,19Z)); PC(20:3(5Z,8Z,11Z)/24:0); PC(20:3(5Z,8Z,11Z)/24:1(15Z)); PC(20:3(5Z,8Z,11Z)/P-16:0); PC(20:3(5Z,8Z,11Z)/P-18:0); PC(20:3(5Z,8Z,11Z)/P-18:1(11Z)); PC(20:3(5Z,8Z,11Z)/P-18:1(9Z)); PC(20:3(8Z,11Z,14Z)/14:0); PC(20:3(8Z,11Z,14Z)/14:1(9Z)); PC(20:3(8Z,11Z,14Z)/15:0); PC(20:3(8Z,11Z,14Z)/16:0); PC(20:3(8Z,11Z,14Z)/16:1(9Z)); PC(20:3(8Z,11Z,14Z)/18:0); PC(20:3(8Z,11Z,14Z)/18:1(11Z)); PC(20:3(8Z,11Z,14Z)/18:1(9Z)); PC(20:3(8Z,11Z,14Z)/18:2(9Z,12Z)); PC(20:3(8Z,11Z,14Z)/18:3(6Z,9Z,12Z)); PC(20:3(8Z,11Z,14Z)/18:3(9Z,12Z,15Z)); PC(20:3(8Z,11Z,14Z)/18:4(6Z,9Z,12Z,15Z)); PC(20:3(8Z,11Z,14Z)/20:0); PC(20:3(8Z,11Z,14Z)/20:2(11Z,14Z)); PC(20:3(8Z,11Z,14Z)/20:3(5Z,8Z,11Z)); PC(20:3(8Z,11Z,14Z)/20:3(8Z,11Z,14Z)); PC(20:3(8Z,11Z,14Z)/20:4(5Z,8Z,11Z,14Z)); PC(20:3(8Z,11Z,14Z)/20:4(8Z,11Z,14Z,17Z)); PC(20:3(8Z,11Z,14Z)/20:5(5Z,8Z,11Z,14Z,17Z)); PC(20:3(8Z,11Z,14Z)/22:0); PC(20:3(8Z,11Z,14Z)/22:1(13Z)); PC(20:3(8Z,11Z,14Z)/22:2(13Z,16Z)); PC(20:3(8Z,11Z,14Z)/22:4(7Z,10Z,13Z,16Z)); PC(20:3(8Z,11Z,14Z)/22:5(4Z,7Z,10Z,13Z,16Z)); PC(20:3(8Z,11Z,14Z)/22:5(7Z,10Z,13Z,16Z,19Z)); PC(20:3(8Z,11Z,14Z)/22:6(4Z,7Z,10Z,13Z,16Z,19Z)); PC(20:3(8Z,11Z,14Z)/24:0); PC(20:3(8Z,11Z,14Z)/24:1(15Z)); PC(20:3(8Z,11Z,14Z)/P-16:0); PC(20:3(8Z,11Z,14Z)/P-18:0); PC(20:3(8Z,11Z,14Z)/P-18:1(11Z)); PC(20:3(8Z,11Z,14Z)/P-18:1(9Z)); PC(20:4(5Z,8Z,11Z,14Z)/14:0); PC(20:4(5Z,8Z,11Z,14Z)/14:1(9Z)); PC(20:4(5Z,8Z,11Z,14Z)/15:0); PC(20:4(5Z,8Z,11Z,14Z)/16:0); PC(20:4(5Z,8Z,11Z,14Z)/16:1(9Z)); PC(20:4(5Z,8Z,11Z,14Z)/18:0); PC(20:4(5Z,8Z,11Z,14Z)/18:1(11Z)); PC(20:4(5Z,8Z,11Z,14Z)/18:1(9Z)); PC(20:4(5Z,8Z,11Z,14Z)/18:2(9Z,12Z)); PC(20:4(5Z,8Z,11Z,14Z)/18:3(6Z,9Z,12Z)); PC(20:4(5Z,8Z,11Z,14Z)/18:3(9Z,12Z,15Z)); PC(20:4(5Z,8Z,11Z,14Z)/18:4(6Z,9Z,12Z,15Z)); PC(20:4(5Z,8Z,11Z,14Z)/20:0); PC(20:4(5Z,8Z,11Z,14Z)/20:1(11Z)); PC(20:4(5Z,8Z,11Z,14Z)/20:2(11Z,14Z)); PC(20:4(5Z,8Z,11Z,14Z)/20:3(5Z,8Z,11Z)); PC(20:4(5Z,8Z,11Z,14Z)/20:3(8Z,11Z,14Z)); PC(20:4(5Z,8Z,11Z,14Z)/20:4(5Z,8Z,11Z,14Z)); PC(20:4(5Z,8Z,11Z,14Z)/20:4(8Z,11Z,14Z,17Z)); PC(20:4(5Z,8Z,11Z,14Z)/20:5(5Z,8Z,11Z,14Z,17Z)); PC(20:4(5Z,8Z,11Z,14Z)/22:0); PC(20:4(5Z,8Z,11Z,14Z)/22:1(13Z)); PC(20:4(5Z,8Z,11Z,14Z)/22:2(13Z,16Z)); PC(20:4(5Z,8Z,11Z,14Z)/22:4(7Z,10Z,13Z,16Z)); PC(20:4(5Z,8Z,11Z,14Z)/22:5(4Z,7Z,10Z,13Z,16Z)); PC(20:4(5Z,8Z,11Z,14Z)/22:5(7Z,10Z,13Z,16Z,19Z)); PC(20:4(5Z,8Z,11Z,14Z)/22:6(4Z,7Z,10Z,13Z,16Z,19Z)); PC(20:4(5Z,8Z,11Z,14Z)/24:0); PC(20:4(5Z,8Z,11Z,14Z)/24:1(15Z)); PC(20:4(5Z,8Z,11Z,14Z)/P-16:0); PC(20:4(5Z,8Z,11Z,14Z)/P-18:0); PC(20:4(5Z,8Z,11Z,14Z)/P-18:1(11Z)); PC(20:4(5Z,8Z,11Z,14Z)/P-18:1(9Z)); PC(20:4(8Z,11Z,14Z,17Z)/14:0); PC(20:4(8Z,11Z,14Z,17Z)/14:1(9Z)); PC(20:4(8Z,11Z,14Z,17Z)/15:0); PC(20:4(8Z,11Z,14Z,17Z)/16:0); PC(20:4(8Z,11Z,14Z,17Z)/16:1(9Z)); PC(20:4(8Z,11Z,14Z,17Z)/18:0); PC(20:4(8Z,11Z,14Z,17Z)/18:1(11Z)); PC(20:4(8Z,11Z,14Z,17Z)/18:1(9Z)); PC(20:4(8Z,11Z,14Z,17Z)/18:2(9Z,12Z)); PC(20:4(8Z,11Z,14Z,17Z)/18:3(6Z,9Z,12Z)); PC(20:4(8Z,11Z,14Z,17Z)/18:3(9Z,12Z,15Z)); PC(20:4(8Z,11Z,14Z,17Z)/18:4(6Z,9Z,12Z,15Z)); PC(20:4(8Z,11Z,14Z,17Z)/20:0); PC(20:4(8Z,11Z,14Z,17Z)/20:1(11Z)); PC(20:4(8Z,11Z,14Z,17Z)/20:2(11Z,14Z)); PC(20:4(8Z,11Z,14Z,17Z)/20:3(5Z,8Z,11Z)); PC(20:4(8Z,11Z,14Z,17Z)/20:3(8Z,11Z,14Z)); PC(20:4(8Z,11Z,14Z,17Z)/20:4(5Z,8Z,11Z,14Z)); PC(20:4(8Z,11Z,14Z,17Z)/20:4(8Z,11Z,14Z,17Z)); PC(20:4(8Z,11Z,14Z,17Z)/20:5(5Z,8Z,11Z,14Z,17Z)); PC(20:4(8Z,11Z,14Z,17Z)/22:0); PC(20:4(8Z,11Z,14Z,17Z)/22:1(13Z)); PC(20:4(8Z,11Z,14Z,17Z)/22:2(13Z,16Z)); PC(20:4(8Z,11Z,14Z,17Z)/22:4(7Z,10Z,13Z,16Z)); PC(20:4(8Z,11Z,14Z,17Z)/22:5(4Z,7Z,10Z,13Z,16Z)); PC(20:4(8Z,11Z,14Z,17Z)/22:5(7Z,10Z,13Z,16Z,19Z)); PC(20:4(8Z,11Z,14Z,17Z)/22:6(4Z,7Z,10Z,13Z,16Z,19Z)); PC(20:4(8Z,11Z,14Z,17Z)/24:0); PC(20:4(8Z,11Z,14Z,17Z)/24:1(15Z)); PC(20:4(8Z,11Z,14Z,17Z)/P-16:0); PC(20:4(8Z,11Z,14Z,17Z)/P-18:0); PC(20:4(8Z,11Z,14Z,17Z)/P-18:1(11Z)); PC(20:4(8Z,11Z,14Z,17Z)/P-18:1(9Z)); PC(20:5(5Z,8Z,11Z,14Z,17Z)/14:0); PC(20:5(5Z,8Z,11Z,14Z,17Z)/14:1(9Z)); PC(20:5(5Z,8Z,11Z,14Z,17Z)/15:0); PC(20:5(5Z,8Z,11Z,14Z,17Z)/16:0); PC(20:5(5Z,8Z,11Z,14Z,17Z)/16:1(9Z)); PC(20:5(5Z,8Z,11Z,14Z,17Z)/18:0); PC(20:5(5Z,8Z,11Z,14Z,17Z)/18:1(11Z)); PC(20:5(5Z,8Z,11Z,14Z,17Z)/18:1(9Z)); PC(20:5(5Z,8Z,11Z,14Z,17Z)/18:2(9Z,12Z)); PC(20:5(5Z,8Z,11Z,14Z,17Z)/18:3(6Z,9Z,12Z)); PC(20:5(5Z,8Z,11Z,14Z,17Z)/18:3(9Z,12Z,15Z)); PC(20:5(5Z,8Z,11Z,14Z,17Z)/18:4(6Z,9Z,12Z,15Z)); PC(20:5(5Z,8Z,11Z,14Z,17Z)/20:0); PC(20:5(5Z,8Z,11Z,14Z,17Z)/20:1(11Z)); PC(20:5(5Z,8Z,11Z,14Z,17Z)/20:2(11Z,14Z)); PC(20:5(5Z,8Z,11Z,14Z,17Z)/20:3(5Z,8Z,11Z)); PC(20:5(5Z,8Z,11Z,14Z,17Z)/20:3(8Z,11Z,14Z)); PC(20:5(5Z,8Z,11Z,14Z,17Z)/20:4(5Z,8Z,11Z,14Z)); PC(20:5(5Z,8Z,11Z,14Z,17Z)/20:4(8Z,11Z,14Z,17Z)); PC(20:5(5Z,8Z,11Z,14Z,17Z)/20:5(5Z,8Z,11Z,14Z,17Z)); PC(20:5(5Z,8Z,11Z,14Z,17Z)/22:0); PC(20:5(5Z,8Z,11Z,14Z,17Z)/22:1(13Z)); PC(20:5(5Z,8Z,11Z,14Z,17Z)/22:2(13Z,16Z)); PC(20:5(5Z,8Z,11Z,14Z,17Z)/22:4(7Z,10Z,13Z,16Z)); PC(20:5(5Z,8Z,11Z,14Z,17Z)/22:5(4Z,7Z,10Z,13Z,16Z)); PC(20:5(5Z,8Z,11Z,14Z,17Z)/22:5(7Z,10Z,13Z,16Z,19Z)); PC(20:5(5Z,8Z,11Z,14Z,17Z)/22:6(4Z,7Z,10Z,13Z,16Z,19Z)); PC(20:5(5Z,8Z,11Z,14Z,17Z)/24:0); PC(20:5(5Z,8Z,11Z,14Z,17Z)/24:1(15Z)); PC(20:5(5Z,8Z,11Z,14Z,17Z)/P-16:0); PC(20:5(5Z,8Z,11Z,14Z,17Z)/P-18:0); PC(20:5(5Z,8Z,11Z,14Z,17Z)/P-18:1(11Z)); PC(20:5(5Z,8Z,11Z,14Z,17Z)/P-18:1(9Z)); PC(22:0/14:0); PC(22:0/14:1(9Z)); PC(22:0/15:0); PC(22:0/16:0); PC(22:0/16:1(9Z)); PC(22:0/18:0); PC(22:0/18:1(11Z)); PC(22:0/18:1(9Z)); PC(22:0/18:2(9Z,12Z)); PC(22:0/18:3(6Z,9Z,12Z)); PC(22:0/18:3(9Z,12Z,15Z)); PC(22:0/18:4(6Z,9Z,12Z,15Z)); PC(22:0/20:0); PC(22:0/20:1(11Z)); PC(22:0/20:2(11Z,14Z)); PC(22:0/20:3(5Z,8Z,11Z)); PC(22:0/20:3(8Z,11Z,14Z)); PC(22:0/20:4(5Z,8Z,11Z,14Z)); PC(22:0/20:4(8Z,11Z,14Z,17Z)); PC(22:0/20:5(5Z,8Z,11Z,14Z,17Z)); PC(22:0/22:0); PC(22:0/22:1(13Z)); PC(22:0/22:2(13Z,16Z)); PC(22:0/22:4(7Z,10Z,13Z,16Z)); PC(22:0/22:5(4Z,7Z,10Z,13Z,16Z)); PC(22:0/22:5(7Z,10Z,13Z,16Z,19Z)); PC(22:0/22:6(4Z,7Z,10Z,13Z,16Z,19Z)); PC(22:0/24:0); PC(22:0/24:1(15Z)); PC(22:0/P-16:0); PC(22:0/P-18:0); PC(22:0/P-18:1(11Z)); PC(22:0/P-18:1(9Z)); PC(22:1(13Z)/14:0); PC(22:1(13Z)/14:1(9Z)); PC(22:1(13Z)/15:0); PC(22:1(13Z)/16:0); PC(22:1(13Z)/16:1(9Z)); PC(22:1(13Z)/18:0); PC(22:1(13Z)/18:1(9Z)); PC(22:1(13Z)/18:2(9Z,12Z)); PC(22:1(13Z)/18:3(6Z,9Z,12Z)); PC(22:1(13Z)/18:3(9Z,12Z,15Z)); PC(22:1(13Z)/18:4(6Z,9Z,12Z,15Z)); PC(22:1(13Z)/20:0); PC(22:1(13Z)/20:1(11Z)); PC(22:1(13Z)/20:2(11Z,14Z)); PC(22:1(13Z)/20:3(5Z,8Z,11Z)); PC(22:1(13Z)/20:3(8Z,11Z,14Z)); PC(22:1(13Z)/20:4(5Z,8Z,11Z,14Z)); PC(22:1(13Z)/20:4(8Z,11Z,14Z,17Z)); PC(22:1(13Z)/20:5(5Z,8Z,11Z,14Z,17Z)); PC(22:1(13Z)/22:0); PC(22:1(13Z)/22:1(13Z)); PC(22:1(13Z)/22:2(13Z,16Z)); PC(22:1(13Z)/22:4(7Z,10Z,13Z,16Z)); PC(22:1(13Z)/22:5(4Z,7Z,10Z,13Z,16Z)); PC(22:1(13Z)/22:5(7Z,10Z,13Z,16Z,19Z)); PC(22:1(13Z)/22:6(4Z,7Z,10Z,13Z,16Z,19Z)); PC(22:1(13Z)/24:0); PC(22:1(13Z)/24:1(15Z)); PC(22:1(13Z)/P-16:0); PC(22:1(13Z)/P-18:0); PC(22:1(13Z)/P-18:1(11Z)); PC(22:1(13Z)/P-18:1(9Z)); PC(22:2(13Z,16Z)/14:0); PC(22:2(13Z,16Z)/14:1(9Z)); PC(22:2(13Z,16Z)/15:0); PC(22:2(13Z,16Z)/16:0); PC(22:2(13Z,16Z)/16:1(9Z)); PC(22:2(13Z,16Z)/18:0); PC(22:2(13Z,16Z)/18:1(11Z)); PC(22:2(13Z,16Z)/18:1(9Z)); PC(22:2(13Z,16Z)/18:2(9Z,12Z)); PC(22:2(13Z,16Z)/18:3(6Z,9Z,12Z)); PC(22:2(13Z,16Z)/18:3(9Z,12Z,15Z)); PC(22:2(13Z,16Z)/18:4(6Z,9Z,12Z,15Z)); PC(22:2(13Z,16Z)/20:0); PC(22:2(13Z,16Z)/20:1(11Z)); PC(22:2(13Z,16Z)/20:2(11Z,14Z)); PC(22:2(13Z,16Z)/20:3(5Z,8Z,11Z)); PC(22:2(13Z,16Z)/20:3(8Z,11Z,14Z)); PC(22:2(13Z,16Z)/20:4(5Z,8Z,11Z,14Z)); PC(22:2(13Z,16Z)/20:4(8Z,11Z,14Z,17Z)); PC(22:2(13Z,16Z)/20:5(5Z,8Z,11Z,14Z,17Z)); PC(22:2(13Z,16Z)/22:0); PC(22:2(13Z,16Z)/22:1(13Z)); PC(22:2(13Z,16Z)/22:2(13Z,16Z)); PC(22:2(13Z,16Z)/22:4(7Z,10Z,13Z,16Z)); PC(22:2(13Z,16Z)/22:5(4Z,7Z,10Z,13Z,16Z)); PC(22:2(13Z,16Z)/22:5(7Z,10Z,13Z,16Z,19Z)); PC(22:2(13Z,16Z)/22:6(4Z,7Z,10Z,13Z,16Z,19Z)); PC(22:2(13Z,16Z)/24:0); PC(22:2(13Z,16Z)/24:1(15Z)); PC(22:2(13Z,16Z)/P-16:0); PC(22:2(13Z,16Z)/P-18:0); PC(22:2(13Z,16Z)/P-18:1(11Z)); PC(22:2(13Z,16Z)/P-18:1(9Z)); PC(22:4(7Z,10Z,13Z,16Z)/14:0); PC(22:4(7Z,10Z,13Z,16Z)/14:1(9Z))